One subsystem of GCF_022845735.1 (pascalaldo/bigg_models_data), a genome-scale metabolic model of an organism or community that the file does not name: 5 reactions and 14 genes.
The model file names no subsystems; reactions are grouped by the subsystem or pathway that their identifiers have in BiGG, VMH, KEGG or MetaCyc, so a group may be only a fragment of its pathway.

1. Alanyl aminopeptidase (cys-gly), EC 3.4.11.1, 3.4.11.2, 3.4.11.23, 3.4.13.-, 3.4.13.18
   Cys Gly + H2O -> L-Cysteine + Glycine  (cytosol)
   Genes: CLOINNGCF_022845735_11975 or CLOINNGCF_022845735_15380 or CLOINNGCF_022845735_15510 or (CLOINNGCF_022845735_04095 and CLOINNGCF_022845735_23470)
   Rhea 28783, 28784; KEGG R00899; MetaNetX MNXR95828

2. Cysteine Desulfhydrase, EC 4.4.1.1, 4.4.1.28, 4.4.1.8
   L-Cysteine + H2O -> Hydrogen sulfide + Ammonium + Pyruvate  (cytosol)
   Genes: CLOINNGCF_022845735_02585 or CLOINNGCF_022845735_15375 or CLOINNGCF_022845735_15825 or CLOINNGCF_022845735_24815
   Rhea 24931, 24932; KEGG R00782; MetaNetX MNXR96994

3. Cysteine synthase, EC 2.5.1.47, 2.5.1.65
   O-Acetyl-L-serine + Hydrogen sulfide -> Acetate + L-Cysteine + H+  (cytosol)
   Genes: CLOINNGCF_022845735_14800 or CLOINNGCF_022845735_14925 or CLOINNGCF_022845735_19610
   Rhea 14829, 14830; KEGG R00897; MetaNetX MNXR97007

4. Cysteine desulfurase
   L-Cysteine <-> L-Alanine + Sulfur  (cytosol)
   Genes: CLOINNGCF_022845735_11975
   MetaNetX MNXR138195

5. Serine O-acetyltransferase, EC 2.3.1.30
   Acetyl-CoA + L-Serine <-> O-Acetyl-L-serine + CoA  (cytosol)
   Genes: CLOINNGCF_022845735_14920 or CLOINNGCF_022845735_22460
   Rhea 24560, 24561; KEGG R00586; MetaNetX MNXR104275

Genes: CLOINNGCF_022845735_11975, CLOINNGCF_022845735_15380, CLOINNGCF_022845735_15510, CLOINNGCF_022845735_04095, CLOINNGCF_022845735_23470, CLOINNGCF_022845735_02585, CLOINNGCF_022845735_15375, CLOINNGCF_022845735_15825, CLOINNGCF_022845735_24815, CLOINNGCF_022845735_14800, CLOINNGCF_022845735_14925, CLOINNGCF_022845735_19610, CLOINNGCF_022845735_14920, CLOINNGCF_022845735_22460

Subsystem: Cysteine Metabolism